Cardiolipin Biosynthesis CL(18:4(6Z,9Z,12Z,15Z)/20:4(5Z,8Z,11Z,14Z)/22:6(4Z,7Z,10Z,13Z,16Z,19Z)/18:4(6Z,9Z,12Z,15Z)) (SMP0298318)

Organism: Mus musculus
Category: Metabolite Pathway / Metabolic

Description
Cardiolipin (CL) is an important component of the inner mitochondrial membrane where it constitutes about 20% of the total lipid composition. It is essential for the optimal function of numerous enzymes that are involved in mitochondrial energy metabolism (Wikipedia). Cardiolipin biosynthesis occurs mainly in the mitochondria, but there also exists an alternative synthesis route for CDP-diacylglycerol that takes place in the endoplasmic reticulum. This second route may supplement this pathway. All membrane-localized enzymes are coloured dark green in the image. First, dihydroxyacetone phosphate (or glycerone phosphate) from glycolysis is used by the cytosolic enzyme glycerol-3-phosphate dehydrogenase [NAD(+)] to synthesize sn-glycerol 3-phosphate. Second, the mitochondrial outer membrane enzyme glycerol-3-phosphate acyltransferase esterifies an acyl-group to the sn-1 position of sn-glycerol 3-phosphate to form 1-acyl-sn-glycerol 3-phosphate (lysophosphatidic acid or LPA). Third, the enzyme 1-acyl-sn-glycerol-3-phosphate acyltransferase converts LPA into phosphatidic acid (PA or 1,2-diacyl-sn-glycerol 3-phosphate) by esterifying an acyl-group to the sn-2 position of the glycerol backbone. PA is then transferred to the inner mitochondrial membrane to continue cardiolipin synthesis. Fourth, magnesium-dependent phosphatidate cytidylyltransferase catalyzes the conversion of PA into CDP-diacylglycerol. Fifth, CDP-diacylglycerol--glycerol-3-phosphate 3-phosphatidyltransferase synthesizes phosphatidylglycerophosphate (PGP). Sixth, phosphatidylglycerophosphatase and protein-tyrosine phosphatase dephosphorylates PGP to form phosphatidylglycerol (PG). Last, cardiolipin synthase catalyzes the synthesis of cardiolipin by transferring a phosphatidyl group from a second CDP-diacylglycerol to PG. It requires a divalent metal cation cofactor.

Reactions among these elements
1. Dihydroxyacetone phosphate + NADH => Glycerol 3-phosphate + NAD; catalyst: Glycerol-3-phosphate dehydrogenase [NAD(+)], cytoplasmic (Gpd1)
2. Stearidonoyl-CoA + Glycerol 3-phosphate => Coenzyme A + LysoPA(18:4(6Z,9Z,12Z,15Z)/0:0); catalyst: Glycerol-3-phosphate acyltransferase (Gpam)
3. LysoPA(18:4(6Z,9Z,12Z,15Z)/0:0) + Arachidonyl-CoA => Coenzyme A + PA(18:4(6Z,9Z,12Z,15Z)/20:4(5Z,8Z,11Z,14Z)); catalyst: 1-Acyl-sn-glycerol-3-phosphate acyltransferase epsilon

Proteins
Glycerol-3-phosphate dehydrogenase [NAD(+)], cytoplasmic (Gpd1, P13707); Glycerol-3-phosphate dehydrogenase [NAD(+)], cytoplasmic (Gpd1, Q5DTS5); 1-Acyl-sn-glycerol-3-phosphate acyltransferase epsilon (Agpat5, Q9D1E8); 1-acyl-sn-glycerol-3-phosphate acyltransferase epsilon (Agpat5, Q8CGN6); Phosphatidate cytidylyltransferase 2 (Cds2, Q99L43); Phosphatidate cytidylyltransferase 2 (Cds2, Q6NSU1); CDP-diacylglycerol--glycerol-3-phosphate 3-phosphatidyltransferase, mitochondrial (Pgs1, Q8BHF7); CDP-diacylglycerol--glycerol-3-phosphate 3-phosphatidyltransferase, mitochondrial (Pgs1, Q8R4R7); Phosphatidylglycerophosphatase and protein-tyrosine phosphatase 1 (Ptpmt1, Q66GT5); Phosphatidylglycerophosphatase and protein-tyrosine phosphatase 1 (Ptpmt1, Q9D622); Glycerol-3-phosphate acyltransferase; Cardiolipin synthase

Genes in the diagram
Gpam, Crls1

Metabolites
Arachidonyl-CoA; Coenzyme A; Cytidine monophosphate; Cytidine triphosphate; Dihydroxyacetone phosphate; Glycerol 3-phosphate; Hydrogen Ion; LysoPA(18:4(6Z,9Z,12Z,15Z)/0:0); NAD; NADH; PA(18:4(6Z,9Z,12Z,15Z)/20:4(5Z,8Z,11Z,14Z)); PG(16:0/16:0); Phosphate; Pyrophosphate; Stearidonoyl-CoA; Water

References
PMID 3027100, PMID 3755721, PMID 3015943, PMID 1721057, PMID 16682971, PMID 16141072